Amino sugar and nucleotide sugar metabolism in Limosilactobacillus fermentum L930BB
Subsystem of Lactobacillus fermentum L930BB (Tjmoutinho/Lactobacillus), a genome-scale metabolic model of Limosilactobacillus fermentum L930BB. It holds 10 reactions and 8 genes.
The model file names no subsystems; reactions are grouped by the subsystem or pathway that their identifiers have in BiGG, VMH, KEGG or MetaCyc, so a group may be only a fragment of its pathway.

- CDPparatose <-> CDPtyvelose in the cytosol. CDP-3,6-dideoxy-D-glucose 2-epimerase (EC 5.1.3.10), encoded by 1407052_._3_._peg_._1928.
- NADP + UDP-MurNAc <-> NADPH + H+ + UDP-N-acetylglucosamine enolpyruvate in the cytosol. UDP-N-acetylmuramate:NADP+ oxidoreductase (EC 1.1.1.158, 1.3.1.98), encoded by 1407052_._3_._peg_._1128.
- UDP-N-acetylglucosamine + Phosphoenolpyruvate <-> Phosphate + UDP-N-acetylglucosamine enolpyruvate in the cytosol. Phosphoenolpyruvate:UDP-N-acetyl-D-glucosamine 1-carboxyvinyl-transferase (EC 2.5.1.7), encoded by 1407052_._3_._peg_._1840 or 1407052_._3_._peg_._881.
- Acetyl-CoA + D-Glucosamine1-phosphate -> CoA + H+ + N-Acetyl-D-glucosamine1-phosphate in the cytosol. Acetyl-CoA:D-glucosamine-1-phosphate N-acetyltransferase (EC 2.3.1.157), encoded by 1407052_._3_._peg_._889 and 1407052_._3_._peg_._889.
- UTP + N-Acetyl-D-glucosamine1-phosphate <-> PPi + UDP-N-acetylglucosamine in the cytosol. UTP:N-acetyl-alpha-D-glucosamine-1-phosphate uridylyltransferase (EC 2.7.7.23), encoded by 1407052_._3_._peg_._889 and 1407052_._3_._peg_._889.
- H2O + UDP-N-acetylglucosamine -> UDP + N-Acetyl-D-mannosamine in the cytosol. UDP-N-acetyl-D-glucosamine 2-epimerase (EC 3.2.1.183, 5.1.3.14), encoded by 1407052_._3_._peg_._1928.
- UDP-N-acetylglucosamine <-> UDP-N-acetyl-D-galactosamine in the cytosol. UDP-N-acetyl-D-glucosamine 4-epimerase (EC 5.1.3.2, 5.1.3.7), encoded by 1407052_._3_._peg_._963.
- UDP-N-acetylglucosamine <-> UDP-N-acetyl-D-mannosamine in the cytosol. UDP-N-acetyl-D-glucosamine 2-epimerase (EC 5.1.3.14), encoded by 1407052_._3_._peg_._1928.
- ATP + D-Galacturonate <-> ADP + H+ + D-Galacturonate 1-phosphate in the cytosol. ATP:D-galacturonate 1-phosphotransferase (EC 2.7.1.44), encoded by 1407052_._3_._peg_._1427.
- D-Glucosamine1-phosphate <-> D-Glucosamine phosphate in the cytosol. D-Glucosamine 1-phosphate 1,6-phosphomutase (EC 5.4.2.10), encoded by 1407052_._3_._peg_._1125.

Genes: 1407052_._3_._peg_._1928, 1407052_._3_._peg_._963, 1407052_._3_._peg_._1128, 1407052_._3_._peg_._1840, 1407052_._3_._peg_._881, 1407052_._3_._peg_._889, 1407052_._3_._peg_._1427, 1407052_._3_._peg_._1125